One subsystem of Pseudomonas_syringae_pv__syringae_B728a_SEED_model (roschlec/phdproject), a genome-scale metabolic model of Pseudomonas syringae: 12 reactions and 11 genes.
The model file names no subsystems; reactions are grouped by the subsystem or pathway that their identifiers have in BiGG, VMH, KEGG or MetaCyc, so a group may be only a fragment of its pathway.

- H2O + NAD + D-Erythrose4-phosphate → NADH + 2 H+ + 4-Phosphoerythronate in the cytosol_0. D-erythrose 4-phosphate:NAD+ oxidoreductase (EC 1.2.1.72), encoded by fig|205918.64.peg.1119 or fig|205918.64.peg.4882.
- NAD + 4-Phosphoerythronate ⇌ NADH + H+ + 2-Oxo-3-hydroxy-4-phosphobutanoate in the cytosol_0. 4-phospho-D-erythronate:NAD+ 2-oxidoreductase (EC 1.1.1.290), encoded by fig|205918.64.peg.1849.
- 2-Oxoglutarate + 4-(Phosphonooxy)-threonine ⇌ L-Glutamate + 2-Oxo-3-hydroxy-4-phosphobutanoate in the cytosol_0. O-Phospho-4-hydroxy-L-threonine:2-oxoglutarate aminotransferase (EC 2.6.1.52), encoded by fig|205918.64.peg.3717.
- NAD + 4-(Phosphonooxy)-threonine ⇌ NADH + H+ + 2-Amino-3-oxo-4-phosphonooxybutyrate in the cytosol_0. NAD-dependent threonine 4-phosphate dehydrogenase (EC 1.1.1.262), encoded by fig|205918.64.peg.4718 or fig|205918.64.peg.4718.
- H+ + 2-Amino-3-oxo-4-phosphonooxybutyrate → CO2 + 3-Amino-2-oxopropyl phosphate in the cytosol_0. rxn05116, encoded by fig|205918.64.peg.4718.
- 1-deoxy-D-xylulose5-phosphate + 3-Amino-2-oxopropyl phosphate → 2 H2O + Phosphate + H+ + Pyridoxine phosphate in the cytosol_0. pyridoxine 5'-phosphate synthase (EC 2.6.99.2), encoded by fig|205918.64.peg.4023.
- ATP + Pyridoxol ⇌ ADP + H+ + Pyridoxine phosphate in the cytosol_0. ATP pyridoxine 5 phosphotransferase (EC 2.7.1.-, 2.7.1.35), encoded by fig|205918.64.peg.5158 or (fig|205918.64.peg.2093 or fig|205918.64.peg.271).
- O2 + Pyridoxine phosphate → Pyridoxal phosphate + H2O2 in the cytosol_0. Pyridoxine 5-phosphate:oxygen oxidoreductase (deaminating) (EC 1.4.3.5), encoded by fig|205918.64.peg.3928.
- ATP + Pyridoxal ⇌ ADP + Pyridoxal phosphate + H+ in the cytosol_0. ATP:pyridoxal 5'-phosphotransferase (EC 2.7.1.35), encoded by fig|205918.64.peg.5158 or (fig|205918.64.peg.271 or fig|205918.64.peg.2093).
- H2O + 4-(Phosphonooxy)-threonine → Phosphate + 4-Hydroxy-L-threonine in the cytosol_0. O-Phospho-4-hydroxy-L-threonine phospho-lyase (adding water) (EC 4.2.3.1), encoded by fig|205918.64.peg.1306.
- ATP + PM ⇌ ADP + H+ + Pyridoxamine phosphate in the cytosol_0. ATP:pyridoxal 5'-phosphotransferase (EC 2.7.1.35), encoded by fig|205918.64.peg.5158 or (fig|205918.64.peg.2093 or fig|205918.64.peg.271).
- H2O + O2 + Pyridoxamine phosphate → NH3 + Pyridoxal phosphate + H2O2 in the cytosol_0. Pyridoxamine-5'-phosphate:oxygen oxidoreductase (deaminating) (EC 1.4.3.5), encoded by fig|205918.64.peg.3928.

Genes: fig|205918.64.peg.4023, fig|205918.64.peg.1119, fig|205918.64.peg.4882, fig|205918.64.peg.3928, fig|205918.64.peg.4718, fig|205918.64.peg.1849, fig|205918.64.peg.5158, fig|205918.64.peg.271, fig|205918.64.peg.2093, fig|205918.64.peg.1306, fig|205918.64.peg.3717

Subsystem: Vitamin B6 metabolism